Histidine metabolism in Streptococcus agalactiae CCUG 25532
Subsystem of AGORA2 Streptococcus agalactiae CCUG 25532, a genome-scale metabolic model of Streptococcus agalactiae CCUG 25532, version 2.01. It holds 13 reactions and 7 genes.

- ATP + 5-Phospho-alpha-D-ribose 1-diphosphate -> Diphosphate + 1-(5-Phosphoribosyl)-ATP in the cytosol. ATP phosphoribosyltransferase (EC 2.4.2.17), no gene assigned.
- Water + 1-(5-Phosphoribosyl)-ATP -> proton + Diphosphate + 1-(5-Phosphoribosyl)-AMP in the cytosol. phosphoribosyl-ATP pyrophosphatase (EC 3.6.1.31), no gene assigned.
- Water + 1-(5-Phosphoribosyl)-AMP -> 1-(5-Phosphoribosyl)-5-[(5-phosphoribosylamino)methylideneamino]imidazole-4-carboxamide in the cytosol. phosphoribosyl-AMP cyclohydrolase (EC 3.5.4.19), no gene assigned.
- 1-(5-Phosphoribosyl)-5-[(5-phosphoribosylamino)methylideneamino]imidazole-4-carboxamide <-> 5-[(5-phospho-1-deoxyribulos-1-ylamino)methylideneamino]-1-(5-phosphoribosyl)imidazole-4-carboxamide in the cytosol. 1-(5-phosphoribosyl)-5-[(5-phosphoribosylamino)methylideneamino)imidazole-4-carboxamide isomerase (EC 5.3.1.16), no gene assigned.
- L-glutamine + 5-[(5-phospho-1-deoxyribulos-1-ylamino)methylideneamino]-1-(5-phosphoribosyl)imidazole-4-carboxamide -> 5-Amino-1-(5-Phospho-D-ribosyl)imidazole-4-carboxamide + D-erythro-1-(Imidazol-4-yl)glycerol 3-phosphate + L-glutamate + proton in the cytosol. Imidazole-glycerol-3-phosphate synthase (EC 2.4.2.-), no gene assigned.
- D-erythro-1-(Imidazol-4-yl)glycerol 3-phosphate -> Water + 3-(Imidazol-4-yl)-2-oxopropyl phosphate in the cytosol. imidazoleglycerol-phosphate dehydratase (EC 4.2.1.19), no gene assigned.
- 2-Oxoglutarate + L-Histidinol phosphate <-> L-glutamate + 3-(Imidazol-4-yl)-2-oxopropyl phosphate in the cytosol. Histidinol-phosphate aminotransferase (EC 2.6.1.9), no gene assigned.
- N-Formimidoyl-L-glutamate + Water + proton -> Formamide + L-glutamate in the cytosol. formimidoylglutamase (EC 3.5.3.8), encoded by SAG0053_RS117100.
- Water + L-Histidinol phosphate -> L-Histidinol + hydrogenphosphate in the cytosol. histidinol-phosphatase (EC 3.1.3.15), encoded by 1154809.3.13_11.peg or 1154809.3.14_11.peg.
- Water + L-Histidinol + 2 Nicotinamide adenine dinucleotide -> 3 proton + L-histidine + 2 Nicotinamide adenine dinucleotide - reduced in the cytosol. histidinol dehydrogenase (EC 1.1.1.23), no gene assigned.
- proton + L-histidine -> Carbon dioxide + Histamine in the cytosol. Histidine Decarboxylase (EC 4.1.1.22, 4.1.1.28), encoded by SAG0053_RS111515 or WP_000019278.1.
- Water + imidazole-4-acetaldehyde + Nicotinamide adenine dinucleotide -> 2 proton + imidazol-4-ylacetate + Nicotinamide adenine dinucleotide - reduced in the cytosol. Imidazole Acetaldeyde Dehydrogenase (EC 1.2.1.3), encoded by WP_000323650.1.
- Water + N-Formyl-L-aspartate <-> L-aspartate + Formate in the cytosol. N-Formyl-L-aspartate amidohydrolase, encoded by SAG0053_RS115870.

Genes: SAG0053_RS117100, SAG0053_RS111515, WP_000019278.1, 1154809.3.13_11.peg, 1154809.3.14_11.peg, WP_000323650.1, SAG0053_RS115870